Glycine, serine and threonine metabolism in an organism or community that the file does not name
Subsystem of Model Exported from COBRA Toolbox (jensenlab/BacterAI), a genome-scale metabolic model of an organism or community that the file does not name. It holds 12 reactions and 12 genes.
The model file names no subsystems; reactions are grouped by the subsystem or pathway that their identifiers have in BiGG, VMH, KEGG or MetaCyc, so a group may be only a fragment of its pathway.

1. ATP:L-aspartate 4-phosphotransferase, EC 2.7.2.4
   ATP + L-Aspartate → ADP + 4-Phospho-L-aspartate  (cytosol)
   Genes: SMU_1748

2. L-Aspartate-4-semialdehyde:NADP+ oxidoreductase (phosphorylating), EC 1.2.1.11
   NADPH + H+ + 4-Phospho-L-aspartate → NADP + Phosphate + L-Aspartate4-semialdehyde  (cytosol)
   Genes: SMU_989

3. L-Homoserine:NADP+ oxidoreductase, EC 1.1.1.3
   NADPH + H+ + L-Aspartate4-semialdehyde → NADP + L-Homoserine  (cytosol)
   Genes: SMU_965

4. ATP:L-homoserine O-phosphotransferase, EC 2.7.1.39
   ATP + L-Homoserine → ADP + H+ + O-Phospho-L-homoserine  (cytosol)
   Genes: SMU_966

5. O-Phospho-L-homoserine phospho-lyase (adding water), EC 4.2.3.1
   H2O + O-Phospho-L-homoserine → Phosphate + L-Threonine  (cytosol)
   Genes: SMU_70

6. L-threonine ammonia-lyase, EC 4.3.1.19
   L-Threonine → Ammonium + 2-Oxobutyrate  (cytosol)
   Genes: SMU_234

7. 3-Phospho-D-glycerate:NAD+ 2-oxidoreductase, EC 1.1.1.95
   NAD + 3-Phosphoglycerate ⇌ NADH + H+ + 3-Phosphonooxypyruvate  (cytosol)
   Genes: SMU_1653

8. 3-Phosphoserine:2-oxoglutarate aminotransferase, EC 2.6.1.52
   L-Glutamate + 3-Phosphonooxypyruvate ⇌ 2-Oxoglutarate + phosphoserine  (cytosol)
   Genes: SMU_1656

9. L-O-Phosphoserine phosphohydrolase, EC 3.1.3.3
   H2O + phosphoserine → Phosphate + L-Serine  (cytosol)
   Genes: SMU_1269

10. 5,10-Methylenetetrahydrofolate:glycine hydroxymethyltransferase, EC 2.1.2.1
   L-Serine + Tetrahydrofolate ⇌ H2O + Glycine + 5-10-Methylenetetrahydrofolate  (cytosol)
   Genes: SMU_1082

11. 5,10-Methylenetetrahydrofolate:glycine hydroxymethyltransferase, EC 2.1.2.1
   L-Serine + Tetrahydropteroyltri-L-glutamate ⇌ H2O + Glycine + 5,10-Methylenetetrahydrofolate-polyglutamate  (cytosol)
   Genes: SMU_1082

12. L-Serine hydro-lyase (adding indoleglycerol-phosphate), EC 4.2.1.20
   L-Serine + Indoleglycerol phosphate → H2O + L-Tryptophan + Glyceraldehyde3-phosphate  (cytosol)
   Genes: SMU_537 and SMU_538

Genes: SMU_1748, SMU_1269, SMU_1082, SMU_234, SMU_70, SMU_1653, SMU_966, SMU_965, SMU_989, SMU_537, SMU_538, SMU_1656